# Cardiolipin Biosynthesis CL(18:2(9Z,12Z)/14:0/14:0/16:0) (SMP0656420)

Organism: Rattus norvegicus
Category: Metabolite Pathway / Metabolic
Propagated by homology from SMP0216627

## Description
Cardiolipin (CL) is an important component of the inner mitochondrial membrane where it constitutes about 20% of the total lipid composition. It is essential for the optimal function of numerous enzymes that are involved in mitochondrial energy metabolism (Wikipedia). Cardiolipin biosynthesis occurs mainly in the mitochondria, but there also exists an alternative synthesis route for CDP-diacylglycerol that takes place in the endoplasmic reticulum. This second route may supplement this pathway. All membrane-localized enzymes are coloured dark green in the image. First, dihydroxyacetone phosphate (or glycerone phosphate) from glycolysis is used by the cytosolic enzyme glycerol-3-phosphate dehydrogenase [NAD(+)] to synthesize sn-glycerol 3-phosphate. Second, the mitochondrial outer membrane enzyme glycerol-3-phosphate acyltransferase esterifies an acyl-group to the sn-1 position of sn-glycerol 3-phosphate to form 1-acyl-sn-glycerol 3-phosphate (lysophosphatidic acid or LPA). Third, the enzyme 1-acyl-sn-glycerol-3-phosphate acyltransferase converts LPA into phosphatidic acid (PA or 1,2-diacyl-sn-glycerol 3-phosphate) by esterifying an acyl-group to the sn-2 position of the glycerol backbone. PA is then transferred to the inner mitochondrial membrane to continue cardiolipin synthesis. Fourth, magnesium-dependent phosphatidate cytidylyltransferase catalyzes the conversion of PA into CDP-diacylglycerol. Fifth, CDP-diacylglycerol--glycerol-3-phosphate 3-phosphatidyltransferase synthesizes phosphatidylglycerophosphate (PGP). Sixth, phosphatidylglycerophosphatase and protein-tyrosine phosphatase dephosphorylates PGP to form phosphatidylglycerol (PG). Last, cardiolipin synthase catalyzes the synthesis of cardiolipin by transferring a phosphatidyl group from a second CDP-diacylglycerol to PG. It requires a divalent metal cation cofactor.

## References
PMID 15057822, PMID 22673903, PMID 15489334, PMID 15632090